AGORA2 Actinobacillus pleuropneumoniae serovar 6 str Femo, a genome-scale metabolic model of Actinobacillus pleuropneumoniae serovar 6 str Femo: subsystems with one or two reactions

Toluene degradation
- (Hydroxymethylphenyl)succinyl-CoA + NAD+ <=> Benzoylsuccinyl-CoA + H+ + NADH in the cytosol. (3S)-3-Hydroxyacyl-CoA:NAD+ oxidoreductase, encoded by APP6_RS09305.
- 4-Methylmuconolactone <=> 3-Methylmuconolactone in the cytosol. 4-Carboxymethyl-4-methylbut-2-en-1,4-olide methylmutase, encoded by WP_005604080.1.

Butanoate metabolism
- (S)-3-hydroxybutanoyl-CoA(4-) <=> (R)-3-hydroxybutanoyl-CoA(4-) in the cytosol. (S)-3-Hydroxybutanoyl-coa[c] 3-epimerase (EC 5.1.2.3), encoded by APP6_RS09305 or APP6_RS09305.

Carbon fixation pathways in prokaryotes
- 3-hydroxypropanoyl-CoA(4-) <=> H2O + acryloyl-CoA(4-) in the cytosol. 3-Hydroxypropionyl-CoA hydro-lyase, encoded by APP6_RS09305.

Plant polysaccharide degradation
- Apigenin 7-O-beta-D-glucoside + UDP-apiose <=> Apigenin 7-O-[beta-D-apiosyl-(1->2)-beta-D-glucoside] + H+ + UDP in the cytosol. UDP-apiose:apigenin 7-O-beta-D-glucoside 2-O-beta-D-apiofuranosyltransferase, encoded by APP6_RS10515.

Atrazine degradation
- Biuret + H2O <=> Allophanate + Ammonium in the cytosol. biuret amidohydrolase, encoded by def [WP_005599196.1] or APP6_RS02445.
- Biuret + H2O + H+ <=> CO2 + Ammonium + Urea in the cytosol. Biuret amidohydrolase, encoded by def [WP_005599196.1] or APP6_RS02445.

C5-branched dibasic acid metabolism
- (3S)-Citryl-CoA <=> Acetyl-CoA + H+ + Oxaloacetate in the cytosol. (3S)-citryl-CoA oxaloacetate-lyase (acetyl-CoA-forming), encoded by APP6_RS03275.

Oxidative phosphorylation
- 2 Ferrocytochrome C + Hydrogen peroxide + 2 H+ => 2 Ferricytochrome c + 2 H2O in the cytosol. Cytochrome c peroxidase (EC 1.11.1.5), encoded by WP_005608605.1.
- H2O + Diphosphate => H+ + 2 phosphate in the cytosol. Inorganic Diphosphatase (EC 3.6.1.1), encoded by ppa [WP_005599607.1] or APP6_RS01045.

Nicotine degradation
- 2,3-Dimethylmalate <=> Propionate + Pyruvate in the cytosol. 2,3-Dimethylmalate pyruvate-lyase, encoded by menB [WP_005599432.1].
- Methylitaconate <=> 2,3-Dimethylmaleate in the cytosol. Methylitaconate delta2-delta3-isomerase, encoded by dsbC [WP_005596579.1].

Primary amine metabolism
- FAD + H2O + trimethylamine => FADH2 + H+ + Trimethylamine N-oxide in the cytosol. NADH:trimethylamine-N-oxide oxidoreductase, irreversible, encoded by APP6_RS02995 or APP6_RS04815.
- 2 H+ + NADH + Trimethylamine N-oxide => H2O + NAD+ + trimethylamine in the cytosol. NADH:trimethylamine-N-oxide oxidorductase, irreversible, encoded by APP6_RS04815 or APP6_RS02995.

Heparan sulfate degradation
- H2O + Lactulose => D-Fructose + D-Galactose in the cytosol. B-galactosidase (Lactulose), encoded by 754256.7.1146_12.peg.

tRNA Charging
- L-Glutamyl-tRNA(Glu) + H+ + NADPH => L-Glutamate 1-semialdehyde + NADP+ + tRNA (Glu) in the cytosol. glutamyl-tRNA reductase (EC 1.2.1.70), encoded by APP6_RS01510 or hemA [WP_005596438.1].
- ATP + L-glutamate + tRNA (Glu) => AMP + L-Glutamyl-tRNA(Glu) + Diphosphate in the cytosol. Glutamyl-tRNA synthetase (EC 6.1.1.17), encoded by APP6_RS08945 or APP6_RS06105.

Glycosphingolipid metabolism
- gibberellin A1(1-) + H2O => GA2 + D-Galactose in the cytosol. Beta-Galactosidase (EC 3.2.1.23), encoded by WP_005608213.1 or APP6_RS08315.

Histone phosphorylation
- Protein serine <=> [Protein]-D-serine in the cytosol. [Protein]-L-serine epimerase, encoded by WP_005609277.1 or APP6_RS08635.
- ATP + Protein histidine => ADP + H+ + Protein N-pros-phosphohistidine in the cytosol. ATP:protein-L-histidine N(pi)-phosphotransferase, encoded by APP6_RS00875 or DRF63_RS03465 [WP_005596931.1].

Limonene and pinene degradation
- cis-2-Methyl-5-isopropylhexa-2,5-dienal + H2O + NAD+ <=> cis-2-Methyl-5-isopropylhexa-2,5-dienoic acid + 2 H+ + NADH in the cytosol. cis-2-Methyl-5-isopropylhexa-2,5-dienal dehydrogenase, encoded by DRF63_RS06660 [WP_005598190.1] or asd [WP_005595584.1] or APP6_RS05210 or APP6_RS06370.
- H2O + NAD+ + trans-2-Methyl-5-isopropylhexa-2,5-dienal <=> 2 H+ + NADH + trans-2-Methyl-5-isopropylhexa-2,5-dienoic acid in the cytosol. trans-2-Methyl-5-isopropylhexa-2,5-dienal dehydrogenase, encoded by APP6_RS06370 or asd [WP_005595584.1] or APP6_RS05210 or DRF63_RS06660 [WP_005598190.1].

Unassigned
- H+ + Oxaloacetate => CO2 + Pyruvate in the cytosol. Oxaloacetate Decarboxylase (EC 1.1.1.38, 1.1.1.40, 4.1.1.-, 4.1.1.3), encoded by APP6_RS06815 or APP6_RS06810 or APP6_RS06805.
- ATP + D-glycerate => 3-Phospho-D-glycerate + ADP + H+ in the cytosol. ATP:(R)-Glycerate 3-Phosphotransferase Ec:2.7.1.31, encoded by (APP6_RS01910 or WP_005606860.1) or (WP_005608761.1 or APP6_RS08900).

D-Arginine and D-ornithine metabolism
- Ornithine <=> D-ornithinium(1+) in the cytosol. Ornithine racemase, encoded by APP6_RS09305.

Cyanoamino acid metabolism
- (Z)-Phenylacetaldehyde oxime <=> Benzyl cyanide + H2O in the cytosol. (Z)-phenylacetaldehyde-oxime hydro-lyase, encoded by alr [WP_005600308.1] or APP6_RS11275.

Lipoate metabolism
- ATP + Lipoate <=> lipoyl-AMP(1-) + Diphosphate in the cytosol. RE1944 (EC 2.3.1.65), encoded by APP6_RS06345.

Isoquinoline alkaloid biosynthesis
- 1,2-Dehydroreticulinium + NADPH <=> NADP+ + (R)-Reticuline in the cytosol. (R)-reticuline:NADP+ oxidoreductase, encoded by APP6_RS07620 or WP_005604973.1.
- S-Adenosyl-L-methionine + Phospholipid olefinic fatty acid <=> S-Adenosyl-L-homocysteine + H+ + Phospholipid methylene fatty acid in the cytosol. S-Adenosyl-L-methionine:unsaturated-phospholipid methyltransferase, encoded by APP6_RS04620.

Carbon fixation in photosynthetic organisms
- H2O + Sedoheptulose 1,7-bisphosphate => phosphate + Sedoheptulose 7-phosphate in the cytosol. Sedoheptulose 1,7-bisphosphate 1-phosphohydrolase, encoded by APP6_RS05075.

Selenoamino acid metabolism
- ATP + H+ + selenate => Adenylylselenate + Diphosphate in the cytosol. Selenate Adenylyltransferase (EC 2.7.7.4), encoded by WP_005609191.1.
- ATP + H2O + Selenide => AMP + phosphate + Selenophosphate in the cytosol. Selenophosphate Synthase (EC 2.7.9.3), encoded by APP6_RS00125 or WP_005606763.1.

Taurine and hypotaurine metabolism
- H2O + Hypotaurine + NAD+ <=> H+ + NADH + Taurine in the cytosol. Hypotaurine:NAD+ Oxidoreductase, encoded by WP_005604998.1.
- L-arginine + Taurine <=> Ornithine + Taurocyamine in the cytosol. L-arginine:taurine amidinotransferase, encoded by APP6_RS05495 or tal [WP_005595691.1].

CoA catabolism
- N-[(R)-pantothenoyl]-L-cysteinate + ATP <=> N-((R)-4-Phosphopantothenoyl)-L-cysteine + ADP + H+ in the cytosol. ATP:Pantothenate 4-Phosphotransferase (EC 2.7.1.33), encoded by APP6_RS07575.

Bile acid synthesis
- NAD+ + 5beta-cholestane-3alpha,7alpha,26-triol <=> H+ + NADH + 3alpha,7alpha-dihydroxy-5beta-cholestan-26-al in the cytosol. Alcohol Dehydrogenase Bile Acid Biosynthesis, encoded by APP6_RS04495 or APP6_RS08245.